Biotin metabolism - Rickettsia prowazekii Rp22
KEGG pathway rpq00780
Organism: Rickettsia prowazekii Rp22 (Prokaryotes > Bacteria > Alphaproteobacteria > Rickettsia)
Genes are placed on KEGG's reference pathway by orthology. The organism may not use every step.
Class: Metabolism > Metabolism of cofactors and vitamins

## Pimeloyl-ACP biosynthesis, BioC-BioH pathway, malonyl-ACP => pimeloyl-ACP (module M00572, partly present)
1. Malonyl-[acyl-carrier protein] => Malonyl-[acp] methyl ester. Reaction R09543. No gene is listed for this step.
2. Malonyl-[acp] methyl ester => 3-Ketoglutaryl-[acp] methyl ester. Malonyl-[acp] methyl ester + Malonyl-[acyl-carrier protein] <=> 3-Ketoglutaryl-[acp] methyl ester + CO2 + Acyl-carrier protein (R10115, EC 2.3.1.179). Catalysed by 3-oxoacyl-[acyl-carrier-protein] synthase II: fabF (rpr22_CDS747).
3. 3-Ketoglutaryl-[acp] methyl ester => 3-Hydroxyglutaryl-[acp] methyl ester. 3-Ketoglutaryl-[acp] methyl ester + NADPH + H+ <=> 3-Hydroxyglutaryl-[acp] methyl ester + NADP+ (R10116, EC 1.1.1.100). Catalysed by 3-oxoacyl-[acyl-carrier protein] reductase: fabG (rpr22_CDS745).
4. 3-Hydroxyglutaryl-[acp] methyl ester => Enoylglutaryl-[acp] methyl ester. 3-Hydroxyglutaryl-[acp] methyl ester <=> Enoylglutaryl-[acp] methyl ester + H2O (R10117, EC 4.2.1.59). Catalysed by 3-hydroxyacyl-[acyl-carrier-protein] dehydratase: fabZ (rpr22_CDS007).
5. Enoylglutaryl-[acp] methyl ester => Glutaryl-[acp] methyl ester. Enoylglutaryl-[acp] methyl ester + NADPH + H+ <=> Glutaryl-[acp] methyl ester + NADP+ (R10118, EC 1.3.1.10). Catalysed by enoyl-[acyl-carrier protein] reductase I: fabI (rpr22_CDS357).
6. Glutaryl-[acp] methyl ester => 3-Ketopimeloyl-[acp] methyl ester. Glutaryl-[acp] methyl ester + Malonyl-[acyl-carrier protein] <=> 3-Ketopimeloyl-[acp] methyl ester + CO2 + Acyl-carrier protein (R10119, EC 2.3.1.179). Catalysed by 3-oxoacyl-[acyl-carrier-protein] synthase II: fabF.
7. 3-Ketopimeloyl-[acp] methyl ester => 3-Hydroxypimeloyl-[acp] methyl ester. 3-Ketopimeloyl-[acp] methyl ester + NADPH + H+ <=> 3-Hydroxypimeloyl-[acp] methyl ester + NADP+ (R10120, EC 1.1.1.100). Catalysed by 3-oxoacyl-[acyl-carrier protein] reductase: fabG.
8. 3-Hydroxypimeloyl-[acp] methyl ester => Enoylpimeloyl-[acp] methyl ester. 3-Hydroxypimeloyl-[acp] methyl ester <=> Enoylpimeloyl-[acp] methyl ester + H2O (R10121, EC 4.2.1.59). Catalysed by 3-hydroxyacyl-[acyl-carrier-protein] dehydratase: fabZ.
9. Enoylpimeloyl-[acp] methyl ester => Pimeloyl-[acyl-carrier protein] methyl ester. Enoylpimeloyl-[acp] methyl ester + NADPH + H+ <=> Pimeloyl-[acyl-carrier protein] methyl ester + NADP+ (R10122, EC 1.3.1.10). Catalysed by enoyl-[acyl-carrier protein] reductase I: fabI.
10. Pimeloyl-[acyl-carrier protein] methyl ester => Pimeloyl-[acyl-carrier protein]. Reaction R09725. No gene is listed for this step.

## Further reactions
* Biotin => Biotinyl-5'-AMP. ATP + Biotin <=> Diphosphate + Biotinyl-5'-AMP (R01074, EC 6.3.4.15). Catalysed by BirA family transcriptional regulator, biotin operon repressor / biotin---[acetyl-CoA-carboxylase] ligase: birA (rpr22_CDS515).
* Biotinyl-5'-AMP => Holo-[carboxylase]. Biotinyl-5'-AMP + Apo-[carboxylase] <=> AMP + Holo-[carboxylase] (R05145, EC 6.3.4.15). Catalysed by BirA family transcriptional regulator, biotin operon repressor / biotin---[acetyl-CoA-carboxylase] ligase: birA.
